A KEGG organism pathway
Organism: Wolbachia endosymbiont of Drosophila aff. chauvacae BK-2020 (Prokaryotes > Bacteria > Alphaproteobacteria > Wolbachia)
The steps and any description are KEGG's general ones. This genome's genes are matched to them by orthology.

Genes
  R0F62_00695: DNA-directed RNA polymerase subunit beta/beta' [K13797; EC 2.7.7.6]
  R0F62_05095: DNA-directed RNA polymerase subunit alpha [K03040; EC 2.7.7.6]
  rpoZ (R0F62_00905): DNA-directed RNA polymerase subunit omega [K03060; EC 2.7.7.6]

This pathway is RNA polymerase - Wolbachia endosymbiont of Drosophila aff. chauvacae BK-2020.
KEGG pathway wedc03020
Class: Genetic Information Processing > Transcription
